One subsystem of metaCycRxns (SysBioChalmers/RAVEN), a genome-scale metabolic model of an organism or community that the file does not name: 5 reactions.

reaction | equation | compartment | EC | gene rule | PMID
nitrate:nitrite antiport | → | several | - | - | -
nitrate reductase | ETR-Quinols + Nitrate ⇌ ETR-Quinones + Nitrite + H2O | several | 1.7.5.1 | - | -
RXN-15838 | Nitrite + 2 H+ + A-REDUCED-TORY-PROTEIN ⇌ NO + Cytochromes-C-Oxidized + H2O | several | 1.7.2.1 | - | -
nitric oxide reductase (cytochrome c) | 2 A-REDUCED-TORY-PROTEIN + 2 NO + 2 H+ ⇌ 2 Cytochromes-C-Oxidized + Nitrous oxide + H2O | several | 1.7.2.5 | - | -
N2O reductase | 2 A-REDUCED-TORY-PROTEIN + Nitrous oxide + 2 H+ → 2 Cytochromes-C-Oxidized + N2 + H2O | several | 1.7.2.4 | - | -

Subsystem: nitrate reduction I (denitrification)